Path2Models BMID000000142045: Pyrimidine metabolism
Organism: Acidaminococcus intestini (strain RyC-MR95)
53 reactions and 38 genes.
The model assigns no subsystems; reactions are grouped by the KEGG pathway of their KEGG reaction, so a group may be only a fragment of its pathway. Arrows are two-way because the pipeline did not curate directions.

- UDP + ADP <=> ATP + UMP(2-) in the intracellular. ATP:UMP phosphotransferase (EC 2.7.4.14, 2.7.4.22, 2.7.4.25, 2.7.4.4), encoded by Acin_1612 or Acin_1170.
- uracil + 5-phosphoribosyl diphosphate <=> diphosphate(3-) + UMP(2-) in the intracellular. UMP:diphosphate phospho-alpha-D-ribosyltransferase (EC 2.4.2.9), encoded by Acin_0555 or Acin_0651.
- orotate + 5-phosphoribosyl diphosphate <=> diphosphate(3-) + orotidine 5'-phosphate(3-) in the intracellular. Orotidine-5'-phosphate:diphosphate phospho-alpha-D-ribosyl-transferase (EC 2.4.2.10), encoded by Acin_1028.
- H(+) + orotidine 5'-phosphate(3-) <=> CO(2) + UMP(2-) in the intracellular. orotidine-5'-phosphate carboxy-lyase (UMP-forming) (EC 4.1.1.23), encoded by Acin_1027.
- H(+) + ADP + UMP(2-) <=> uridine + ATP in the intracellular. ATP:uridine 5'-phosphotransferase (EC 2.7.1.48), encoded by Acin_0413.
- 2 H(+) + UDP + UMP(2-) <=> UTP (3-) + uridine in the intracellular. UTP:uridine 5'-phosphotransferase (EC 2.7.1.48), encoded by Acin_0413.
- H(+) + uridine + GTP <=> H(+) + GDP(2-) + UMP(2-) in the intracellular. GTP:uridine 5'-phosphotransferase (EC 2.7.1.48), encoded by Acin_0413.
- H(+) + cytidine + GTP <=> H(+) + GDP(2-) + CMP in the intracellular. GTP:cytidine 5'-phosphotransferase (EC 2.7.1.-, 2.7.1.48), encoded by Acin_0413.
- 2 H(+) + UMP(2-) + IDP <=> uridine + ITP(3-) in the intracellular. ITP:uridine 5'-phosphotransferase (EC 2.7.1.48), encoded by Acin_0413.
- 2 H(+) + CMP + IDP <=> cytidine + ITP(3-) in the intracellular. ITP:cytidine 5'-phosphotransferase (EC 2.7.1.48), encoded by Acin_0413.
- H(+) + CMP + ADP <=> ATP + cytidine in the intracellular. ATP:cytidine 5'-phosphotransferase (EC 2.7.1.-, 2.7.1.48, 2.7.1.76), encoded by Acin_0413.
- 2 H(+) + UDP + CMP <=> UTP (3-) + cytidine in the intracellular. UTP:cytidine 5'-phosphotransferase (EC 2.7.1.48), encoded by Acin_0413.
- H(+) + CMP + dADP <=> dATP + cytidine in the intracellular. dATP:cytidine 5'-phosphotransferase (EC 2.7.1.48), encoded by Acin_0413.
- 2 H(+) + CMP + dGDP <=> cytidine + dGTP(3-) in the intracellular. dGTP:cytidine 5'-phosphotransferase (EC 2.7.1.48), encoded by Acin_0413.
- 2 H(+) + dTDP + CMP <=> cytidine + dTTP(3-) in the intracellular. dTTP:cytidine 5'-phosphotransferase (EC 2.7.1.48), encoded by Acin_0413.
- 2 H(+) + CMP + dCDP <=> cytidine + dCTP(3-) in the intracellular. dCTP:cytidine 5'-phosphotransferase (EC 2.7.1.48), encoded by Acin_0413.
- 2 H(+) + CMP + dUDP <=> cytidine + dUTP(3-) in the intracellular. dUTP:cytidine 5'-phosphotransferase (EC 2.7.1.48), encoded by Acin_0413.
- H(+) + H2O + cytidine <=> NH4(+) + uridine in the intracellular. Cytidine aminohydrolase (EC 3.5.4.5), encoded by Acin_0515.
- 2 H(+) + CTP(3-) + ADP + phosphate <=> UTP (3-) + NH4(+) + ATP in the intracellular. UTP:ammonia ligase (ADP-forming) (EC 6.3.4.2), encoded by Acin_0780.
- H(+) + H2O + dCMP(2-) <=> NH4(+) + dUMP in the intracellular. dCMP aminohydrolase (EC 3.5.4.12, 3.5.4.14), encoded by Acin_0556.
- H(+) + (6R)-5,10-methylenetetrahydrofolate + dUMP + NADPH <=> dTMP + NADP(+) + (6S)-5,6,7,8-tetrahydrofolate in the intracellular. 5,10-methylenetetrahydrofolate,NADPH:dUMP C-methyltransferase (EC 2.1.1.148), encoded by Acin_0961.
- dTDP + ADP <=> dTMP + ATP in the intracellular. ATP:dTMP phosphotransferase (EC 2.7.4.12, 2.7.4.9), encoded by Acin_1030.
- H(+) + thioredoxin disulfide + NADPH <=> thioredoxin + NADP(+) in the intracellular. NADPH:oxidized-thioredoxin oxidoreductase (EC 1.6.4.5, 1.8.1.9), encoded by Acin_1637 or Acin_2373.
- thioredoxin + UDP <=> thioredoxin disulfide + H2O + dUDP in the intracellular. 2'-Deoxyuridine 5'-diphosphate:oxidized-thioredoxin 2'-oxidoreductase (EC 1.17.4.1), encoded by Acin_0064 or Acin_2063 or Acin_2064.
- 2 H(+) + dUDP + UMP(2-) <=> uridine + dUTP(3-) in the intracellular. dUTP:uridine 5'-phosphotransferase (EC 2.7.1.48), encoded by Acin_0413.
- thioredoxin disulfide + H2O + dUTP(3-) <=> UTP (3-) + thioredoxin in the intracellular. 2'-Deoxyuridine 5'-triphosphate:oxydized-thioredoxin 2'-oxidoreductase (EC 1.17.4.2), encoded by Acin_0322.
- thioredoxin + CTP(3-) <=> thioredoxin disulfide + H2O + dCTP(3-) in the intracellular. 2'-Deoxyuridine 5'-triphosphate:oxydized-thioredoxin 2'-oxidoreductase (EC 1.17.4.2), encoded by Acin_0322.
- 2 H(+) + dCDP + UMP(2-) <=> uridine + dCTP(3-) in the intracellular. dCTP:uridine 5'-phosphotransferase (EC 2.7.1.48), encoded by Acin_0413.
- diphosphate(3-) + DNA <=> dCTP(3-) + DNA in the intracellular. Deoxycytidine triphosphate:DNA deoxynucleotidyltransferase (DNA-directed) (EC 2.7.7.7), encoded by Acin_0003 or Acin_0529 or Acin_1031 or Acin_1603 or Acin_1661 or Acin_1809 or Acin_2091.
- diphosphate(3-) + DNA <=> dTTP(3-) + DNA in the intracellular. deoxythymidine triphosphate:DNA deoxynucleotidyltransferase (DNA-directed) (EC 2.7.7.7), encoded by Acin_0003 or Acin_0529 or Acin_1031 or Acin_1603 or Acin_1661 or Acin_1809 or Acin_2091.
- 2 H(+) + dTDP + UMP(2-) <=> uridine + dTTP(3-) in the intracellular. dTTP:uridine 5'-phosphotransferase (EC 2.7.1.48), encoded by Acin_0413.
- H(+) + dADP + UMP(2-) <=> dATP + uridine in the intracellular. dATP:uridine 5'-phosphotransferase (EC 2.7.1.48), encoded by Acin_0413.
- 2 H(+) + dGDP + UMP(2-) <=> uridine + dGTP(3-) in the intracellular. dGTP:uridine 5'-phosphotransferase (EC 2.7.1.48), encoded by Acin_0413.
- uridine + phosphate <=> uracil + alpha-D-ribose 1-phosphate(2-) in the intracellular. Uridine:phosphate alpha-D-ribosyltransferase (EC 2.4.2.2, 2.4.2.3), encoded by Acin_0371.
- thioredoxin + CDP <=> thioredoxin disulfide + H2O + dCDP in the intracellular. 2'-Deoxycytidine diphosphate:oxidized-thioredoxin 2'-oxidoreductase (EC 1.17.4.1), encoded by Acin_0064 or Acin_2063 or Acin_2064.
- dCDP + ADP <=> dCMP(2-) + ATP in the intracellular. ATP:dCMP phosphotransferase (EC 2.7.4.14, 2.7.4.25, 2.7.4.-), encoded by Acin_1170.
- H2O + dCDP <=> H(+) + dCMP(2-) + phosphate in the intracellular. dCDP nucleotidohydrolase (EC 3.6.1.12, 3.6.1.15, 3.6.1.19, 3.6.1.6, 3.6.1.9), encoded by Acin_1170.
- diphosphate(3-) + A 3'-phosphopolynucleotide <=> UTP (3-) + A 3'-phosphopolynucleotide in the intracellular. UTP:RNA uridylyltransferase (EC 2.7.7.48, 2.7.7.52, 2.7.7.6), encoded by Acin_1505 or Acin_2138 or Acin_2139 or Acin_2312.
- UDP + A 3'-phosphopolynucleotide <=> A 3'-phosphopolynucleotide + phosphate in the intracellular. polyribonucleotide:phosphate uridylyltransferase (EC 2.7.7.8), encoded by Acin_0383.
- A 3'-phosphopolynucleotide + CTP(3-) <=> diphosphate(3-) + A 3'-phosphopolynucleotide in the intracellular. CTP:RNA cytidylyltransferase (DNA-directed) (EC 2.7.7.48, 2.7.7.6), encoded by Acin_1505 or Acin_2138 or Acin_2139 or Acin_2312.
- CDP + A 3'-phosphopolynucleotide <=> A 3'-phosphopolynucleotide + phosphate in the intracellular. polyribonucleotide:phosphate cytidylyltransferase (EC 2.7.7.8), encoded by Acin_0383.
- H2O + dUTP(3-) <=> H(+) + diphosphate(3-) + dUMP in the intracellular. dUTP nucleotidohydrolase (EC 3.6.1.19, 3.6.1.23), encoded by Acin_1126 or Acin_1701.
- dUDP + ADP <=> dUMP + ATP in the intracellular. ATP:dUMP phosphotransferase (EC 2.7.4.14, 2.7.4.22, 2.7.4.25, 2.7.4.4, 2.7.4.9, 2.7.4.-), encoded by Acin_1030.
- H(+) + diphosphate(3-) + UMP(2-) <=> UTP (3-) + H2O in the intracellular. Uridine triphosphate pyrophosphohydrolase (EC 3.1.3.31, 3.1.4.1, 3.6.1.19, 3.6.1.23, 3.6.1.8, 3.6.1.9), encoded by Acin_1701.
- 2 H(+) + CTP(3-) + ADP + L-glutamate + phosphate <=> UTP (3-) + H2O + ATP + L-glutamine zwitterion in the intracellular. UTP:L-glutamine amido-ligase (ADP-forming) (EC 6.3.4.2), encoded by Acin_0780.
- H2O + 2 ATP + L-glutamine zwitterion + bicarbonate <=> 2 H(+) + carbamoyl phosphate(2-) + 2 ADP + L-glutamate + phosphate in the intracellular. hydrogen-carbonate:L-glutamine amido-ligase (ADP-forming, carbamate-phosphorylating) (EC 6.3.5.5), encoded by Acin_1023 or Acin_1024.
- H(+) + N-carbamoyl-L-aspartate(2-) + phosphate <=> carbamoyl phosphate(2-) + L-aspartate(1-) in the intracellular. carbamoyl-phosphate:L-aspartate carbamoyltransferase (EC 2.1.3.2), encoded by Acin_1021.
- H(+) + H2O + 2'-deoxycytidine <=> NH4(+) + 2'-deoxyuridine in the intracellular. Deoxycytidine aminohydrolase (EC 3.5.4.14, 3.5.4.5), encoded by Acin_0515.
- orotate + succinate(2-) <=> (S)-dihydroorotate + fumarate(2-) in the intracellular. (S)-dihydroorotate:fumarate oxidoreductase (EC 1.3.98.1), encoded by Acin_1026.
- H2O + (S)-dihydroorotate <=> H(+) + N-carbamoyl-L-aspartate(2-) in the intracellular. (S)-dihydroorotate amidohydrolase (EC 3.5.2.3), encoded by Acin_1022.
- orotate + a quinol <=> a quinone + (S)-dihydroorotate in the intracellular. (S)-dihydroorotate:quinone oxidoreductase (EC 1.3.5.2), encoded by Acin_1026.
- H(+) + NADH(2-) + orotate <=> (S)-dihydroorotate + NAD(+) in the intracellular. (S)-dihydroorotate:NAD+ oxidoreductase (EC 1.3.1.14, 1.3.3.2, 1.3.99.11), encoded by Acin_1026.
- CDP + ADP <=> ATP + CMP in the intracellular. ATP:CMP phosphotransferase (EC 2.7.4.14, 2.7.4.25, 2.7.4.3), encoded by Acin_1170.